One subsystem of Results_151006_Aerobic_0.25_iMM904_NADcorrected_1127_FTHFLm_g_m_n_c (tlawrence3/Tasmanian-Devil), a genome-scale metabolic model of Saccharomyces cerevisiae S288C: 14 reactions and 13 genes.
The model file names no subsystems; reactions are grouped by the subsystem or pathway that their identifiers have in BiGG, VMH, KEGG or MetaCyc, so a group may be only a fragment of its pathway.

reaction | equation | compartment | EC | gene rule | PMID
Adenylosuccinate lyase | S 2 5 Amino 1 5 phospho D ribosyl imidazole 4 carboxamidosuccinate <-> 5 Amino 1 5 Phospho D ribosyl imidazole 4 carboxamide + Fumarate | cytosol | 4.3.2.2 | ADE13 [YLR359W] | -
Phosphoribosylaminoimidazolecarboxamide formyltransferase | 10_Formyltetrahydrofolate + 5 Amino 1 5 Phospho D ribosyl imidazole 4 carboxamide <-> 5 Formamido 1 5 phospho D ribosyl imidazole 4 carboxamide + 5 6 7 8 Tetrahydrofolate | cytosol | 2.1.2.3 | ADE16 [YLR028C] or ADE17 [YMR120C] | -
IMP cyclohydrolase | IMP <-> 5 Formamido 1 5 phospho D ribosyl imidazole 4 carboxamide | cytosol | 2.1.2.3, 3.5.4.10 | ADE16 [YLR028C] or ADE17 [YMR120C] | -
Adenylsuccinate lyase | N6 1 2 Dicarboxyethyl AMP <-> AMP + Fumarate | cytosol | 4.3.2.2 | ADE13 [YLR359W] | -
Adenylosuccinate synthase | L_Aspartate + IMP -> N6 1 2 Dicarboxyethyl AMP | cytosol | 6.3.4.4 | ADE12 [YNL220W] | -
Aspartate carbamoyltransferase | L_Aspartate + Carbamoyl_phosphate -> N Carbamoyl L aspartate | cytosol | 2.1.3.2 | URA2 [YJL130C] | -
Dihydroorotase | S Dihydroorotate <-> N Carbamoyl L aspartate | cytosol | 3.5.2.3 | URA4 [YLR420W] or URA2 [YJL130C] | -
Dihydoorotic acid dehydrogenase  irreversible | S Dihydroorotate -> Orotate | cytosol | 1.3.99.11 | URA1 [YKL216W] | -
Orotate phosphoribosyltransferase | Orotidine 5 phosphate <-> Orotate + 5 Phospho alpha D ribose 1 diphosphate | cytosol | 2.4.2.10 | URA5 [YML106W] or URA10 [YMR271C] | -
Glutamine phosphoribosyldiphosphate amidotransferase | L_Glutamine + 5 Phospho alpha D ribose 1 diphosphate -> L_Glutamate + 5 Phospho beta D ribosylamine | cytosol | 2.4.2.14 | ADE4 [YMR300C] | -
Phosphoribosylglycinamide synthase | Glycine + 5 Phospho beta D ribosylamine <-> N1 5 Phospho D ribosyl glycinamide | cytosol | 6.3.4.13 | ADE57 [YGL234W] | -
Orotidine-5'-phosphate decarboxylase | Orotidine 5 phosphate -> CO2 + UMP | cytosol | 4.1.1.23 | URA3 [YEL021W] | -
Phosphoribosylformylglycinamidine synthase | N2 Formyl N1 5 phospho D ribosyl glycinamide + L_Glutamine -> 2 Formamido N1 5 phospho D ribosyl acetamidine + L_Glutamate | cytosol | 6.3.5.3 | ADE6 [YGR061C] | -
Phosphoribosylaminoimidazole synthase | 2 Formamido N1 5 phospho D ribosyl acetamidine -> 5 amino 1 5 phospho D ribosyl imidazole | cytosol | 6.3.3.1 | ADE57 [YGL234W] | -

Genes: ADE13, ADE12, ADE16, ADE17, URA2, URA1, URA4, ADE4, URA3, URA5, URA10, ADE57, ADE6

Subsystem: Purine and Pyrimidine Biosynthesis